Pathway: Aminoacyl-tRNA biosynthesis - Streptococcus agalactiae A909 (serotype Ia)
KEGG pathway sak00970
Organism: Streptococcus agalactiae A909 (serotype Ia) (Prokaryotes > Bacteria > Bacilli > Streptococcus)
Genes are placed on KEGG's reference pathway by orthology. The organism may not use every step.
Class: Genetic Information Processing > Translation

Reactions:
- L-Tyrosine => L-Tyrosyl-tRNA(Tyr). ATP + L-Tyrosine + tRNA(Tyr) <=> AMP + Diphosphate + L-Tyrosyl-tRNA(Tyr) (R02918, EC 6.1.1.1). Catalysed by tyrosyl-tRNA synthetase: tyrS (SAK_0221).
- L-Alanine => L-Alanyl-tRNA. ATP + L-Alanine + tRNA(Ala) <=> AMP + Diphosphate + L-Alanyl-tRNA (R03038, EC 6.1.1.7). Catalysed by alanyl-tRNA synthetase: alaS (SAK_0934).
- L-Arginine => L-Arginyl-tRNA(Arg). ATP + L-Arginine + tRNA(Arg) <=> AMP + Diphosphate + L-Arginyl-tRNA(Arg) (R03646, EC 6.1.1.19). Catalysed by arginyl-tRNA synthetase: argS (SAK_2042).
- L-Asparagine => L-Asparaginyl-tRNA(Asn). ATP + L-Asparagine + tRNA(Asn) <=> AMP + Diphosphate + L-Asparaginyl-tRNA(Asn) (R03648, EC 6.1.1.22). Catalysed by asparaginyl-tRNA synthetase: asnS (SAK_0677).
- L-Asparaginyl-tRNA(Asn) => L-Aspartyl-tRNA(Asn). L-Asparaginyl-tRNA(Asn) + L-Glutamate + Orthophosphate + ADP <=> L-Aspartyl-tRNA(Asn) + L-Glutamine + ATP + H2O (R04212, EC 6.3.5.6). Catalysed by aspartyl-tRNA(Asn)/glutamyl-tRNA(Gln) amidotransferase subunit A: gatA (SAK_1680); aspartyl-tRNA(Asn)/glutamyl-tRNA(Gln) amidotransferase subunit B: gatB (SAK_1679); aspartyl-tRNA(Asn)/glutamyl-tRNA(Gln) amidotransferase subunit C: gatC (SAK_1681).
- L-Cysteine => L-Cysteinyl-tRNA(Cys). ATP + L-Cysteine + tRNA(Cys) <=> AMP + Diphosphate + L-Cysteinyl-tRNA(Cys) (R03650, EC 6.1.1.16). Catalysed by cysteinyl-tRNA synthetase: cysS (SAK_0270).
- L-Glutamate => L-Glutamyl-tRNA(Gln). ATP + L-Glutamate + tRNA(Gln) <=> AMP + Diphosphate + L-Glutamyl-tRNA(Gln) (R03651, EC 6.1.1.24). Catalysed by nondiscriminating glutamyl-tRNA synthetase: gltX (SAK_0165).
- Glutaminyl-tRNA => L-Glutamyl-tRNA(Gln). Glutaminyl-tRNA + L-Glutamate + Orthophosphate + ADP <=> L-Glutamyl-tRNA(Gln) + L-Glutamine + ATP + H2O (R03905, EC 6.3.5.7). Catalysed by aspartyl-tRNA(Asn)/glutamyl-tRNA(Gln) amidotransferase subunit A: gatA; aspartyl-tRNA(Asn)/glutamyl-tRNA(Gln) amidotransferase subunit B: gatB; aspartyl-tRNA(Asn)/glutamyl-tRNA(Gln) amidotransferase subunit C: gatC.
- Glycine => Glycyl-tRNA(Gly). ATP + Glycine + tRNA(Gly) <=> AMP + Diphosphate + Glycyl-tRNA(Gly) (R03654, EC 6.1.1.14). Catalysed by glycyl-tRNA synthetase alpha chain: glyQ (SAK_0340); glycyl-tRNA synthetase beta chain: glyS (SAK_0342).
- L-Histidine => L-Histidyl-tRNA(His). ATP + L-Histidine + tRNA(His) <=> AMP + Diphosphate + L-Histidyl-tRNA(His) (R03655, EC 6.1.1.21). Catalysed by histidyl-tRNA synthetase: hisS (SAK_2047).
- L-Isoleucine => L-Isoleucyl-tRNA(Ile). ATP + L-Isoleucine + tRNA(Ile) <=> AMP + Diphosphate + L-Isoleucyl-tRNA(Ile) (R03656, EC 6.1.1.5). Catalysed by isoleucyl-tRNA synthetase: ileS (SAK_0587).
- L-Leucine => L-Leucyl-tRNA. ATP + L-Leucine + tRNA(Leu) <=> AMP + Diphosphate + L-Leucyl-tRNA (R03657, EC 6.1.1.4). Catalysed by leucyl-tRNA synthetase: leuS (SAK_1995).
- L-Lysine => L-Lysyl-tRNA. ATP + L-Lysine + tRNA(Lys) <=> AMP + Diphosphate + L-Lysyl-tRNA (R03658, EC 6.1.1.6). Catalysed by lysyl-tRNA synthetase, class II: lysS (SAK_0876).
- L-Methionine => L-Methionyl-tRNA. ATP + L-Methionine + tRNA(Met) <=> AMP + Diphosphate + L-Methionyl-tRNA (R03659, EC 6.1.1.10). Catalysed by methionyl-tRNA synthetase: metG (SAK_1576).
- L-Methionyl-tRNA + 10-Formyltetrahydrofolate <=> Tetrahydrofolate + N-Formylmethionyl-tRNA (R03940, EC 2.1.2.9). Catalysed by methionyl-tRNA formyltransferase: fmt (SAK_0386).
- L-Phenylalanine => L-Phenylalanyl-tRNA(Phe). ATP + L-Phenylalanine + tRNA(Phe) <=> AMP + Diphosphate + L-Phenylalanyl-tRNA(Phe) (R03660, EC 6.1.1.20). Catalysed by phenylalanyl-tRNA synthetase alpha chain: pheS (SAK_0992); phenylalanyl-tRNA synthetase beta chain: pheT (SAK_0994).
- L-Proline => L-Prolyl-tRNA(Pro). ATP + L-Proline + tRNA(Pro) <=> AMP + Diphosphate + L-Prolyl-tRNA(Pro) (R03661, EC 6.1.1.15). Catalysed by prolyl-tRNA synthetase: proS (SAK_1871).
- L-Serine => L-Seryl-tRNA(Ser). ATP + L-Serine + tRNA(Ser) <=> AMP + Diphosphate + L-Seryl-tRNA(Ser) (R03662, EC 6.1.1.11). Catalysed by seryl-tRNA synthetase: serS (SAK_0430).
- L-Threonine => L-Threonyl-tRNA(Thr). ATP + L-Threonine + tRNA(Thr) <=> AMP + Diphosphate + L-Threonyl-tRNA(Thr) (R03663, EC 6.1.1.3). Catalysed by threonyl-tRNA synthetase: thrS (SAK_0837).
- L-Tryptophan => L-Tryptophanyl-tRNA(Trp). ATP + L-Tryptophan + tRNA(Trp) <=> AMP + Diphosphate + L-Tryptophanyl-tRNA(Trp) (R03664, EC 6.1.1.2). Catalysed by tryptophanyl-tRNA synthetase: trpS (SAK_2126).
- L-Valine => L-Valyl-tRNA(Val). ATP + L-Valine + tRNA(Val) <=> AMP + Diphosphate + L-Valyl-tRNA(Val) (R03665, EC 6.1.1.9). Catalysed by valyl-tRNA synthetase: valS (SAK_0547).
- L-Aspartate => L-Aspartyl-tRNA(Asp). tRNA(Asp) + L-Aspartate + ATP <=> L-Aspartyl-tRNA(Asp) + Diphosphate + AMP (R05577, EC 6.1.1.12). Catalysed by aspartyl-tRNA synthetase: aspS (SAK_2046).
- L-Glutamate => L-Glutamyl-tRNA(Glu). tRNA(Glu) + L-Glutamate + ATP <=> L-Glutamyl-tRNA(Glu) + Diphosphate + AMP (R05578, EC 6.1.1.24). Catalysed by nondiscriminating glutamyl-tRNA synthetase: gltX.
- L-Serine => L-Seryl-tRNA(Sec). ATP + L-Serine + tRNA(Sec) <=> AMP + Diphosphate + L-Seryl-tRNA(Sec) (R08218, EC 6.1.1.11). Catalysed by seryl-tRNA synthetase: serS.

Other genes on the map:
- SAK_0017: tRNA-Ala [K14218]
- SAK_0030: tRNA-Ala [K14218]
- SAK_0119: tRNA-Ala [K14218]
- SAK_0212: tRNA-Ala [K14218]
- SAK_0305: tRNA-Ala [K14218]
- SAK_0410: tRNA-Ala [K14218]
- SAK_0485: tRNA-Ala [K14218]
- SAK_0027: tRNA-Arg [K14219]
- SAK_0040: tRNA-Arg [K14219]
- SAK_0693: tRNA-Arg [K14219]
- SAK_1236: tRNA-Arg [K14219]
- SAK_2133: tRNA-Arg [K14219]
- SAK_0215: tRNA-Asn [K14220]
- SAK_0413: tRNA-Asn [K14220]
- SAK_2131: tRNA-Asn [K14220]
- SAK_0021: tRNA-Asp [K14221]
- SAK_0034: tRNA-Asp [K14221]
- SAK_0123: tRNA-Asp [K14221]
- SAK_1855: tRNA-Cys [K14222]
- SAK_0135: tRNA-Gln [K14223]
- SAK_0318: tRNA-Gln [K14223]
- SAK_1238: tRNA-Gln [K14223]
- SAK_1388: tRNA-Gln [K14223]
- SAK_0128: tRNA-Glu [K14224]
- SAK_0311: tRNA-Glu [K14224]
- SAK_0491: tRNA-Glu [K14224]
- SAK_1387: tRNA-Glu [K14224]
- SAK_2132: tRNA-Glu [K14224]
- SAK_0025: tRNA-Gly [K14225]
- SAK_0038: tRNA-Gly [K14225]
- SAK_0047: tRNA-Gly [K14225]
- SAK_0309: tRNA-Gly [K14225]
- SAK_0489: tRNA-Gly [K14225]
- SAK_0134: tRNA-His [K14226]
- SAK_0317: tRNA-His [K14226]
- SAK_0048: tRNA-Ile [K14227]
- SAK_0127: tRNA-Ile [K14227]
- SAK_0310: tRNA-Ile [K14227]
- SAK_0490: tRNA-Ile [K14227]
- SAK_0023: tRNA-Leu [K14228]
- SAK_0026: tRNA-Leu [K14228]
- SAK_0036: tRNA-Leu [K14228]
- SAK_0039: tRNA-Leu [K14228]
- SAK_0125: tRNA-Leu [K14228]
- SAK_0136: tRNA-Leu [K14228]
- SAK_0159: tRNA-Leu [K14228]
- SAK_0319: tRNA-Leu [K14228]
- SAK_0022: tRNA-Lys [K14229]
- SAK_0035: tRNA-Lys [K14229]
- SAK_0124: tRNA-Lys [K14229]
- SAK_1939: tRNA-Lys [K14229]
- SAK_0042: tRNA-Met [K14230]
- SAK_0043: tRNA-Met [K14230]
- SAK_0045: tRNA-Met [K14230]
- SAK_0130: tRNA-Met [K14230]
- SAK_0313: tRNA-Met [K14230]
- SAK_0046: tRNA-Phe [K14231]
- SAK_0131: tRNA-Phe [K14231]
- SAK_0314: tRNA-Phe [K14231]
- SAK_0028: tRNA-Pro [K14232]
- SAK_0041: tRNA-Pro [K14232]
- SAK_0044: tRNA-Ser [K14233]
- SAK_0049: tRNA-Ser [K14233]
- SAK_0129: tRNA-Ser [K14233]
- SAK_0312: tRNA-Ser [K14233]
- SAK_0450: tRNA-Ser [K14233]
- SAK_0024: tRNA-Thr [K14234]
- SAK_0037: tRNA-Thr [K14234]
- SAK_0126: tRNA-Thr [K14234]
- SAK_0519: tRNA-Thr [K14234]
- SAK_0133: tRNA-Trp [K14235]
- SAK_0316: tRNA-Trp [K14235]
- SAK_0132: tRNA-Tyr [K14236]
- SAK_0315: tRNA-Tyr [K14236]
- SAK_1239: tRNA-Tyr [K14236]
- SAK_0020: tRNA-Val [K14237]
- SAK_0033: tRNA-Val [K14237]
- SAK_0122: tRNA-Val [K14237]
- SAK_0308: tRNA-Val [K14237]
- SAK_0488: tRNA-Val [K14237]
